ecModel_batch (SysBioChalmers/EnzymeConstrained_humanModels): Cholesterol metabolism
Organism: Homo sapiens
149 reactions and 32 genes.

1. Sterol O-Acyltransferase (Acyl-Coenzyme A: Cholesterol Acyltransferase) 1, EC 2.4.99.9
   cholesterol + R Group 1 Coenzyme A -> CoA + Cholesterol Ester  (cytosol)
   Genes: SOAT1 Closed in the default model.

2. Sterol O-Acyltransferase (Acyl-Coenzyme A: Cholesterol Acyltransferase) 1
   cholesterol + R Group 2 Coenzyme A -> CoA + Cholesterol Ester  (cytosol)
   Genes: SOAT1 Closed in the default model.

3. RE3181C
   CO2 + 3 lanosterol -> 3 4,4-dimethyl-5alpha-cholesta-8,14,24-trien-3beta-ol + 2 H2O + 4 One Carbon Unit  (cytosol)

4. RE3180C (reversible)
   2 H2O + 3 4,4-Dimethylcholesta-8(9),14-Dien-3Beta-Ol + 4 One Carbon Unit -> 3 24,25-dihydrolanosterol + CO2  (cytosol)

5. RE3180C
   3 24,25-dihydrolanosterol + CO2 -> 2 H2O + 3 4,4-Dimethylcholesta-8(9),14-Dien-3Beta-Ol + 4 One Carbon Unit  (cytosol)

6. Delta14-Sterol Reductase (No1)
   H+ [cytosol] + NADPH [cytosol] + 4,4-Dimethylcholesta-8(9),14-Dien-3Beta-Ol [cytosol] + 0.00429 prot_O76062 [extracellular] -> 4,4-dimethyl-5alpha-cholesta-8-en-3-beta-ol [cytosol] + NADP+ [cytosol]
   Genes: TM7SF2

7. Delta14-Sterol Reductase (reversible) (No1)
   4,4-dimethyl-5alpha-cholesta-8-en-3-beta-ol [cytosol] + NADP+ [cytosol] + 0.00429 prot_O76062 [extracellular] -> H+ [cytosol] + NADPH [cytosol] + 4,4-Dimethylcholesta-8(9),14-Dien-3Beta-Ol [cytosol]
   Genes: TM7SF2

8. Esterification of Cholesterol to Cholesterol Ester
   cholesterol + R Total Coenzyme A -> cholesterol-ester pool + CoA  (cytosol)
   Genes: SOAT1 or SOAT2 Closed in the default model.

9. Lecithin-Cholesterol Acyltransferase, Formation of 1-Myristoylglycerophosphocholine, EC 2.3.1.43
   cholesterol + PC-LD pool -> cholesterol-ester pool + 1-Myristoylglycerophosphocholine  (extracellular)
   Genes: LCAT Closed in the default model.

10. Lecithin-Cholesterol Acyltransferase, Formation of 1-Oleoylglycerophosphocholine (Delta 9), EC 2.3.1.43
   cholesterol + PC-LD pool -> cholesterol-ester pool + 1-Oleoylglycerophosphocholine (Delta 9)  (extracellular)
   Genes: LCAT Closed in the default model.

11. Lecithin-Cholesterol Acyltransferase, Formation of 1-Oleoylglycerophosphoethanolamine (Delta 9), EC 2.3.1.43
   cholesterol + PE-LD pool -> cholesterol-ester pool + 1-Oleoylglycerophosphoethanolamine (Delta 9)  (extracellular)
   Genes: LCAT Closed in the default model.

12. Lecithin-Cholesterol Acyltransferase, Formation of 1-Palmitoleoylglycerophosphocholine (Delta 9), EC 2.3.1.43
   cholesterol + PC-LD pool -> cholesterol-ester pool + 1-Palmitoleoylglycerophosphocholine (Delta 9)  (extracellular)
   Genes: LCAT Closed in the default model.

13. Lecithin-Cholesterol Acyltransferase, Formation of 1-Palmitoylglycerophosphocholine, EC 2.3.1.43
   cholesterol + PC-LD pool -> cholesterol-ester pool + 1-Palmitoylglycerophosphocholine  (extracellular)
   Genes: LCAT Closed in the default model.

14. Lecithin-Cholesterol Acyltransferase, Formation of 1-Palmitoylglycerophosphoethanolamine, EC 2.3.1.43
   cholesterol + PE-LD pool -> cholesterol-ester pool + 1-Palmitoylglycerophosphoethanolamine  (extracellular)
   Genes: LCAT Closed in the default model.

15. Lecithin-Cholesterol Acyltransferase, Formation of 1-Palmitoylglycerophosphoinositol, EC 2.3.1.43
   cholesterol + PI pool -> cholesterol-ester pool + 1-Palmitoylglycerophosphoinositol  (extracellular)
   Genes: LCAT Closed in the default model.

16. Lecithin-Cholesterol Acyltransferase, Formation of 1-Stearoylglycerophosphocholine, EC 2.3.1.43
   cholesterol + PC-LD pool -> cholesterol-ester pool + 1-Stearoylglycerophosphocholine  (extracellular)
   Genes: LCAT Closed in the default model.

17. Lecithin-Cholesterol Acyltransferase, Formation of 1-Stearoylglycerophosphoethanolamine, EC 2.3.1.43
   cholesterol + PE-LD pool -> cholesterol-ester pool + 1-Stearoylglycerophosphoethanolamine  (extracellular)
   Genes: LCAT Closed in the default model.

18. Lecithin-Cholesterol Acyltransferase, Formation of 1-Stearoylglycerophosphoinositol, EC 2.3.1.43
   cholesterol + PI pool -> cholesterol-ester pool + 1-Stearoylglycerophosphoinositol  (extracellular)
   Genes: LCAT Closed in the default model.

19. Lecithin-Cholesterol Acyltransferase, Formation of 2-Linoleoylglycerophosphocholine, EC 2.3.1.43
   cholesterol + PC-LD pool -> cholesterol-ester pool + 2-Linoleoylglycerophosphocholine  (extracellular)
   Genes: LCAT Closed in the default model.

20. Lecithin-Cholesterol Acyltransferase, Formation of 2-Linoleoylglycerophosphoethanolamine, EC 2.3.1.43
   cholesterol + PE-LD pool -> cholesterol-ester pool + 2-Linoleoylglycerophosphoethanolamine  (extracellular)
   Genes: LCAT Closed in the default model.

21. Lecithin-Cholesterol Acyltransferase, Formation of 2-Oleoylglycerophosphocholine, EC 2.3.1.43
   cholesterol + PC-LD pool -> cholesterol-ester pool + 2-Oleoylglycerophosphocholine  (extracellular)
   Genes: LCAT Closed in the default model.

22. Lecithin-Cholesterol Acyltransferase, Formation of 2-Palmitoylglycerophosphocholine, EC 2.3.1.43
   cholesterol + PC-LD pool -> cholesterol-ester pool + 2-Palmitoylglycerophosphocholine  (extracellular)
   Genes: LCAT Closed in the default model.

23. Lecithin-Cholesterol Acyltransferase, Formation of 2-Stearoylglycerophosphocholine, EC 2.3.1.43
   cholesterol + PC-LD pool -> cholesterol-ester pool + 2-Stearoylglycerophosphocholine  (extracellular)
   Genes: LCAT Closed in the default model.

24. Lecithin-Cholesterol Acyltransferase, Formation of Cholesterol-Ester (18:3), EC 2.3.1.43
   cholesterol + PC-LD pool -> 2-lysolecithin pool + 1-Gamma-Linolenoyl-Cholesterol, Cholesterol-Ester (18:3, Delta 6, 9, 12)  (extracellular)
   Genes: LCAT Closed in the default model.

25. Lecithin-Cholesterol Acyltransferase, Formation of Cholesterol-Ester (18:1), EC 2.3.1.43
   cholesterol + PC-LD pool -> 2-lysolecithin pool + 1-Vaccenoyl-Cholesterol, Cholesterol-Ester (18:1, Delta 11)  (extracellular)
   Genes: LCAT Closed in the default model.

26. Lecithin-Cholesterol Acyltransferase, Formation of Cholesterol-Ester (20:5), EC 2.3.1.43
   cholesterol + PC-LD pool -> 2-lysolecithin pool + 1-Timnodnoyl-Cholesterol, Cholesterol-Ester (20:5, Delta 5,8,11,14,17)  (extracellular)
   Genes: LCAT Closed in the default model.

27. Lecithin-Cholesterol Acyltransferase, Formation of Cholesterol-Ester (20:4), EC 2.3.1.43
   cholesterol + PC-LD pool -> 2-lysolecithin pool + Cholesteryl Arachidonate, Cholesterol-Ester (20:4, Delta 5,8,11,14)  (extracellular)
   Genes: LCAT Closed in the default model.

28. Lecithin-Cholesterol Acyltransferase, Formation of Cholesterol-Ester (22:6), EC 2.3.1.43
   cholesterol + PC-LD pool -> 2-lysolecithin pool + Cholesteryl Docosahexanoate, Cholesterol-Ester (22:6, Delta 4,7,10,13,16,19)  (extracellular)
   Genes: LCAT Closed in the default model.

29. Lecithin-Cholesterol Acyltransferase, Formation of 1-Pentadecanoylglycerophosphocholine, EC 2.3.1.43
   cholesterol + PC-LD pool -> cholesterol-ester pool + 1-Pentadecanoylglycerophosphocholine, Sn1-Lpc (15:0)  (extracellular)
   Genes: LCAT Closed in the default model.

30. Lecithin-Cholesterol Acyltransferase, Formation of 1-Arachidonoylglycerophosphocholine, EC 2.3.1.43
   cholesterol + PC-LD pool -> cholesterol-ester pool + 1-Arachidonoyl-Glycero-3-Phosphocholine  (extracellular)
   Genes: LCAT Closed in the default model.

31. Lecithin-Cholesterol Acyltransferase, Formation of 1-Octadeca-Trienoylglycerophosphocholine, EC 2.3.1.43
   cholesterol + PC-LD pool -> cholesterol-ester pool + 1-Octadeca-Trienoylglycerophosphocholine, Sn1-Lpc (18:3, Delta 9, 12, 15)  (extracellular)
   Genes: LCAT Closed in the default model.

32. Lecithin-Cholesterol Acyltransferase, Formation of 1-Octadeca-Trienoylglycerophosphocholine (Delta 6, 9, 12), EC 2.3.1.43
   cholesterol + PC-LD pool -> cholesterol-ester pool + 1-Octadeca-Trienoylglycerophosphocholine, Sn1-Lpc (18:3, Delta 6, 9, 12)  (extracellular)
   Genes: LCAT Closed in the default model.

33. Lecithin-Cholesterol Acyltransferase, Formation of 1-NoNADecanoylglycerophosphocholine, EC 2.3.1.43
   cholesterol + PC-LD pool -> cholesterol-ester pool + 1-Nonadecanoylglycerophosphocholine, Sn1-Lpc (19:0)  (extracellular)
   Genes: LCAT Closed in the default model.

34. Lecithin-Cholesterol Acyltransferase, Formation of 1-Eicosenoylglycerophosphocholine (Delta 11), EC 2.3.1.43
   cholesterol + PC-LD pool -> cholesterol-ester pool + 1-Eicosenoylglycerophosphocholine (Delta 11) ,Sn1-Lpc (20:1)  (extracellular)
   Genes: LCAT Closed in the default model.

35. Lecithin-Cholesterol Acyltransferase, Formation of 1-Eicosatetraenoylglycerophosphocholine (Delta 8, 11, 14, 17), EC 2.3.1.43
   cholesterol + PC-LD pool -> cholesterol-ester pool + 1-Eicosatetraenoylglycerophosphocholine (Delta 8, 11, 14, 17), Sn1-Lpc (20:4)  (extracellular)
   Genes: LCAT Closed in the default model.

36. Lecithin-Cholesterol Acyltransferase, Formation of 1-Eicosapentenoylglycerophosphocholine (Delta 5, 8, 11, 14, 17), EC 2.3.1.43
   cholesterol + PC-LD pool -> cholesterol-ester pool + 1-Eicosapentenoylglycerophosphocholine (Delta 5, 8, 11, 14, 17), Sn1-Lpc (20:5)  (extracellular)
   Genes: LCAT Closed in the default model.

37. Lecithin-Cholesterol Acyltransferase, Formation of 1-Docosatetraenoylglycerophosphocholine (Delta 7, 10, 13, 16), EC 2.3.1.43
   cholesterol + PC-LD pool -> cholesterol-ester pool + 1-Docosatetraenoylglycerophosphocholine (Delta 7, 10, 13, 16), Sn1-Lpc (22:4)  (extracellular)
   Genes: LCAT Closed in the default model.

38. Lecithin-Cholesterol Acyltransferase, Formation of 1-Docosapentenoylglycerophosphocholine (Delta 7, 10, 13, 16, 19), EC 2.3.1.43
   cholesterol + PC-LD pool -> cholesterol-ester pool + 1-Docosapentenoylglycerophosphocholine (Delta 7, 10, 13, 16, 19), Sn1-Lpc (22:5)-W3  (extracellular)
   Genes: LCAT Closed in the default model.

39. Lecithin-Cholesterol Acyltransferase, Formation of 1-Docosapentenoylglycerophosphocholine (Delta 4, 7, 10, 13, 16), EC 2.3.1.43
   cholesterol + PC-LD pool -> cholesterol-ester pool + 1-Docosapentenoylglycerophosphocholine (Delta 4, 7, 10, 13, 16), Sn1-Lpc (22:5)-W6  (extracellular)
   Genes: LCAT Closed in the default model.

40. Lecithin-Cholesterol Acyltransferase, Formation of 1-Docosahexenoylglycerophosphocholine (Delta 4, 7, 10, 13, 16, 19), EC 2.3.1.43
   cholesterol + PC-LD pool -> cholesterol-ester pool + 1-Docosahexenoylglycerophosphocholine (Delta 4, 7, 10, 13, 16, 19), Sn1-Lpc (22:6)  (extracellular)
   Genes: LCAT Closed in the default model.

41. Lecithin-Cholesterol Acyltransferase, Formation of 1-Arachidonoylglycerophosphoethanolamine, EC 2.3.1.43
   cholesterol + PE-LD pool -> cholesterol-ester pool + 1-Arachidonoyl-Sn-Glycero-3-Phosphoethanolamine  (extracellular)
   Genes: LCAT Closed in the default model.

42. Lecithin-Cholesterol Acyltransferase, Formation of 1-Eicosatrienoylglycerophosphoethanolamine (Delta 11, 14, 17), EC 2.3.1.43
   cholesterol + PE-LD pool -> cholesterol-ester pool + 1-Eicosatrienoylglycerophosphoethanolamine (Delta 11, 14, 17), Lpe (20:3)  (extracellular)
   Genes: LCAT Closed in the default model.

43. Lecithin-Cholesterol Acyltransferase, Formation of 1-Docosahexenoylglyceroethanolamine (Delta 4, 7, 10, 13, 16, 19), EC 2.3.1.43
   cholesterol + PE-LD pool -> cholesterol-ester pool + 1-Docosahexenoylglyceroethanolamine (Delta 4, 7, 10, 13, 16, 19), Lpe (22:6)  (extracellular)
   Genes: LCAT Closed in the default model.

44. Lecithin-Cholesterol Acyltransferase, Formation of 1-Docosatetraenoyglycerophosphoethanolamine (22:4, Delta 7, 10, 13, 16), EC 2.3.1.43
   cholesterol + PE-LD pool -> cholesterol-ester pool + 1-Docosatetraenoyglycerophosphoethanolamine (22:4, Delta 7, 10, 13, 16)  (extracellular)
   Genes: LCAT Closed in the default model.

45. Lecithin-Cholesterol Acyltransferase, Formation of 1-Dihomo-Linolenoylglycerophosphoethanolamine (20:3, Delta 8, 11, 14), EC 2.3.1.43
   cholesterol + PE-LD pool -> cholesterol-ester pool + 1-Dihomo-Linolenoylglycerophosphoethanolamine (20:3, Delta 8, 11, 14)  (extracellular)
   Genes: LCAT Closed in the default model.

46. Lecithin-Cholesterol Acyltransferase, Formation of 1-Didecanoylglycerophosphoethanolamine (C12:0 Pe), EC 2.3.1.43
   cholesterol + PE-LD pool -> cholesterol-ester pool + 1-Didecanoylglycerophosphoethanolamine (C12:0 Pe)  (extracellular)
   Genes: LCAT Closed in the default model.

47. Lecithin-Cholesterol Acyltransferase, Formation of 1-Myristoylglycerophosphoethanolamine (C14:0 Pe), EC 2.3.1.43
   cholesterol + PE-LD pool -> cholesterol-ester pool + 1-Myristoylglycerophosphoethanolamine (C14:0 Pe)  (extracellular)
   Genes: LCAT Closed in the default model.

48. Lecithin-Cholesterol Acyltransferase, Formation of 1-Hexadecenoylglycerophosphoethanolamine (C16:1 Pe, Delta 9), EC 2.3.1.43
   cholesterol + PE-LD pool -> cholesterol-ester pool + 1-Hexadecenoylglycerophosphoethanolamine (C16:1 Pe, Delta 9)  (extracellular)
   Genes: LCAT Closed in the default model.

49. Lecithin-Cholesterol Acyltransferase, Formation of 1-Tridecanoylglycerophosphoethanolamine (C13:0 Pe), EC 2.3.1.43
   cholesterol + PE-LD pool -> cholesterol-ester pool + 1-Tridecanoylglycerophosphoethanolamine (C13:0 Pe)  (extracellular)
   Genes: LCAT Closed in the default model.

50. Lecithin-Cholesterol Acyltransferase, Formation of 1-Pentadecanoylglycerophosphoethanolamine (C15:0 Pe), EC 2.3.1.43
   cholesterol + PE-LD pool -> cholesterol-ester pool + 1-Pentadecanoylglycerophosphoethanolamine (C15:0 Pe)  (extracellular)
   Genes: LCAT Closed in the default model.

51. Lecithin-Cholesterol Acyltransferase, Formation of 1-Heptadecanoylglycerophosphoethanolamine (C17:0 Pe), EC 2.3.1.43
   cholesterol + PE-LD pool -> cholesterol-ester pool + 1-Heptadecanoylglycerophosphoethanolamine (C17:0 Pe)  (extracellular)
   Genes: LCAT Closed in the default model.

52. Lecithin-Cholesterol Acyltransferase, Formation of 1-Dihomo-Linolenoylglycerophosphocholine (20:3, Delta 8, 11, 14), EC 2.3.1.43
   cholesterol + PC-LD pool -> cholesterol-ester pool + 1-Dihomo-Linolenoylglycerophosphocholine (20:3, Delta 8, 11, 14), Lysopc A C20:3  (extracellular)
   Genes: LCAT Closed in the default model.

53. Lecithin-Cholesterol Acyltransferase, Formation of 1-Arachidonoylglycerophosphoinositol, EC 2.3.1.43
   cholesterol + PI pool -> cholesterol-ester pool + 1-Arachidonoylglycerophosphoinositol  (extracellular)
   Genes: LCAT Closed in the default model.

54. Lecithin-Cholesterol Acyltransferase, Formation of 1-1-Lignocericylglycerophosphocholine (24:0), EC 2.3.1.43
   cholesterol + PC-LD pool -> cholesterol-ester pool + 1-Lignocericylglycerophosphocholine (24:0), Lysopc A C24  (extracellular)
   Genes: LCAT Closed in the default model.

55. Lecithin-Cholesterol Acyltransferase, Formation of Lysopc A C26:1 (Delta 5), EC 2.3.1.43
   cholesterol + PC-LD pool -> cholesterol-ester pool + Lysopc A C26:1 (Delta 5)  (extracellular)
   Genes: LCAT Closed in the default model.

56. Lecithin-Cholesterol Acyltransferase, Formation of Lysopc A C28:1 (Delta 5), EC 2.3.1.43
   cholesterol + PC-LD pool -> cholesterol-ester pool + Lysopc A C28:1 (Delta 5)  (extracellular)
   Genes: LCAT Closed in the default model.

57. Lecithin-Cholesterol Acyltransferase, Formation of Lysopc A C28:0, EC 2.3.1.43
   cholesterol + PC-LD pool -> cholesterol-ester pool + Lysopc A C28:0  (extracellular)
   Genes: LCAT Closed in the default model.

58. Lecithin-Cholesterol Acyltransferase, Formation of 1-Docosahexaenoylglycerophosphocholine, EC 2.3.1.43
   cholesterol + PC-LD pool -> cholesterol-ester pool + 1-Docosahexaenoylglycerophosphocholine  (extracellular)
   Genes: LCAT Closed in the default model.

59. Lecithin-Cholesterol Acyltransferase, Formation of 1-Eicosadienoylglycerophosphocholine (Delta 11, 14), EC 2.3.1.43
   cholesterol + PC-LD pool -> cholesterol-ester pool + 1-Eicosadienoylglycerophosphocholine (Delta 11,14)  (extracellular)
   Genes: LCAT Closed in the default model.

60. Lecithin-Cholesterol Acyltransferase, Formation of 1-Eicosatrienoylglycerophosphocholine (Delta 11, 14, 17), EC 2.3.1.43
   cholesterol + PC-LD pool -> cholesterol-ester pool + 1-Eicosatrienoylglycerophosphocholine (Delta 11, 14, 17)  (extracellular)
   Genes: LCAT Closed in the default model.

61. Lecithin-Cholesterol Acyltransferase, Formation of 1-Heptadecanoylglycerophosphocholine, EC 2.3.1.43
   cholesterol + PC-LD pool -> cholesterol-ester pool + 1-Heptadecanoylglycerophosphocholine  (extracellular)
   Genes: LCAT Closed in the default model.

62. Lecithin-Cholesterol Acyltransferase, Formation of 1-Linoleoylglycerophosphocholine (Delta 9, 12), EC 2.3.1.43
   cholesterol + PC-LD pool -> cholesterol-ester pool + 1-Linoleoylglycerophosphocholine (Delta 9,12)  (extracellular)
   Genes: LCAT Closed in the default model.

63. Lecithin-Cholesterol Acyltransferase, Formation of 1-Linoleoylglycerophosphoethanolamine (Delta 9, 12), EC 2.3.1.43
   cholesterol + PE-LD pool -> cholesterol-ester pool + 1-Linoleoylglycerophosphoethanolamine (Delta 9,12)  (extracellular)
   Genes: LCAT Closed in the default model.

64. Formation of Mevalonate-Lactone
   (R)-mevalonate + H+ -> H2O + Mevalonate-Lactone  (cytosol)

65. (No1)
   acetoacetyl-CoA [cytosol] + acetyl-CoA [cytosol] + H2O [cytosol] + 0.0066613 prot_Q01581 [extracellular] -> CoA [cytosol] + H+ [cytosol] + HMG-CoA [cytosol]
   Genes: HMGCS1

66. (No1)
   (R)-5-diphosphomevalonate [cytosol] + ATP [cytosol] + 6.1728e-05 prot_P53602 [extracellular] -> ADP [cytosol] + CO2 [cytosol] + isopentenyl-pPP [cytosol] + Pi [cytosol]
   Genes: MVD

67. (arm)
   dimethylallyl-PP + isopentenyl-pPP -> pmet_HMR_1457  (cytosol)
   Genes: GGPS1 or FDPS

68. (No1)
   2.8935e-08 prot_O95749 [extracellular] + pmet_HMR_1457 [cytosol] -> geranyl-PP [cytosol] + PPi [cytosol]
   Genes: GGPS1

69. (arm)
   geranyl-PP + isopentenyl-pPP -> pmet_HMR_1460  (cytosol)
   Genes: GGPS1 or FDPS

70. (No1)
   2.8935e-08 prot_O95749 [extracellular] + pmet_HMR_1460 [cytosol] -> farnesyl-PP [cytosol] + PPi [cytosol]
   Genes: GGPS1

71. Farnesyltranstransferase (No1)
   farnesyl-PP [cytosol] + isopentenyl-pPP [cytosol] + 2.8935e-08 prot_O95749 [extracellular] -> PPi [cytosol] + 2-Trans,6-Trans,10-Trans-Geranylgeranyl Diphosphate [cytosol]
   Genes: GGPS1

72. (No2)
   0.00024428 prot_P14324 [extracellular] + pmet_HMR_1460 [cytosol] -> farnesyl-PP [cytosol] + PPi [cytosol]
   Genes: FDPS

73. (No2)
   0.00024428 prot_P14324 [extracellular] + pmet_HMR_1457 [cytosol] -> geranyl-PP [cytosol] + PPi [cytosol]
   Genes: FDPS

74. (No1)
   H+ [cytosol] + NADH [cytosol] + O2 [cytosol] + provitamin D3 [cytosol] + 0.0038052 prot_Q02318 [extracellular] -> 27alpha-hydroxy-7-dehydrocholesterol [cytosol] + H2O [cytosol] + NAD+ [cytosol]
   Genes: CYP27A1

75. (No1)
   H+ [cytosol] + NADPH [cytosol] + zymosterol [cytosol] + 0.0016244 prot_Q15392 [extracellular] -> cholestenol [cytosol] + NADP+ [cytosol]
   Genes: DHCR24

76. (arm)
   HMG-CoA -> pmet_HMR_1577  (mitochondria)
   Genes: HMGCL or HMGCLL1

77. (No1)
   0.0021872 prot_P35914 [extracellular] + pmet_HMR_1577 [mitochondria] -> acetoacetate [mitochondria] + acetyl-CoA [mitochondria]
   Genes: HMGCL

78. (No1)
   acetoacetate [mitochondria] + ATP [mitochondria] + CoA [mitochondria] + 6.3371e-05 prot_Q86V21 [extracellular] -> acetoacetyl-CoA [mitochondria] + AMP [mitochondria] + PPi [mitochondria]
   Genes: AACS

79. (No2)
   pmet_HMR_1577 [mitochondria] + 0.0021872 prot_Q8TB92 [extracellular] -> acetoacetate [mitochondria] + acetyl-CoA [mitochondria]
   Genes: HMGCLL1

80. (No1)
   2 H+ [peroxisome] + HMG-CoA [peroxisome] + 2 NADPH [peroxisome] + 0.012077 prot_P04035 [extracellular] -> (R)-mevalonate [peroxisome] + CoA [peroxisome] + 2 NADP+ [peroxisome]
   Genes: HMGCR

81. Mevalonate Kinase (ATP) (No1)
   (R)-mevalonate [peroxisome] + ATP [peroxisome] + 1.2684e-05 prot_Q03426 [extracellular] -> ADP [peroxisome] + H+ [peroxisome] + (R)-5-phosphomevalonate [peroxisome]
   Genes: MVK

82. Phosphomevalonate Kinase (No1)
   ATP [peroxisome] + (R)-5-phosphomevalonate [peroxisome] + 8.1699e-05 prot_Q15126 [extracellular] -> ADP [peroxisome] + (R)-5-diphosphomevalonate [peroxisome]
   Genes: PMVK

83. Diphosphomevalonate Decarboxylase (No1)
   ATP [peroxisome] + (R)-5-diphosphomevalonate [peroxisome] + 6.1728e-05 prot_P53602 [extracellular] -> ADP [peroxisome] + CO2 [peroxisome] + isopentenyl-pPP [peroxisome] + Pi [peroxisome]
   Genes: MVD

84. Dimethylallyltranstransferase (No1)
   isopentenyl-pPP [peroxisome] + dimethylallyl-PP [peroxisome] + 0.00024428 prot_P14324 [extracellular] -> PPi [peroxisome] + geranyl-PP [peroxisome]
   Genes: FDPS

85. Geranyltranstransferase (No1)
   isopentenyl-pPP [peroxisome] + geranyl-PP [peroxisome] + 0.00024428 prot_P14324 [extracellular] -> PPi [peroxisome] + farnesyl-PP [peroxisome]
   Genes: FDPS

86. Isopentenyl-Diphosphate D-Isomerase (arm)
   isopentenyl-pPP -> pmet_IPDDIx  (peroxisome)
   Genes: IDI1 or IDI2

87. Isopentenyl-Diphosphate D-Isomerase (No1)
   0.00052809 prot_Q13907 [extracellular] + pmet_IPDDIx [peroxisome] -> dimethylallyl-PP [peroxisome]
   Genes: IDI1

88. Isopentenyl-Diphosphate D-Isomerase (reversible) (arm)
   dimethylallyl-PP -> pmet_IPDDIx_REV  (peroxisome)
   Genes: IDI1 or IDI2

89. Isopentenyl-Diphosphate D-Isomerase (reversible) (No1)
   0.00052809 prot_Q13907 [extracellular] + pmet_IPDDIx_REV [peroxisome] -> isopentenyl-pPP [peroxisome]
   Genes: IDI1

90. Isopentenyl-Diphosphate D-Isomerase (reversible) (No2)
   0.00052809 prot_Q9BXS1 [extracellular] + pmet_IPDDIx_REV [peroxisome] -> isopentenyl-pPP [peroxisome]
   Genes: IDI2

91. Isopentenyl-Diphosphate D-Isomerase (No2)
   0.00052809 prot_Q9BXS1 [extracellular] + pmet_IPDDIx [peroxisome] -> dimethylallyl-PP [peroxisome]
   Genes: IDI2

92. Hydroxymethylglutaryl Coenzyme A Reductase (Ir) (No1)
   2 H+ [endoplasmic reticulum] + 2 NADPH [endoplasmic reticulum] + HMG-CoA [endoplasmic reticulum] + 0.012077 prot_P04035 [extracellular] -> CoA [endoplasmic reticulum] + 2 NADP+ [endoplasmic reticulum] + (R)-mevalonate [endoplasmic reticulum]
   Genes: HMGCR

93. Hydroxymethylglutaryl Coenzyme A Lyase (No1)
   HMG-CoA [peroxisome] + 0.0021872 prot_P35914 [extracellular] -> acetyl-CoA [peroxisome] + acetoacetate [peroxisome]
   Genes: HMGCL

94. (reversible) (No1)
   2 acetyl-CoA [peroxisome] + 3.0864e-07 prot_Q9BWD1 [extracellular] -> acetoacetyl-CoA [peroxisome] + CoA [peroxisome]
   Genes: ACAT2

95. (No1)
   acetoacetyl-CoA [peroxisome] + CoA [peroxisome] + 9.4162e-06 prot_Q9BWD1 [extracellular] -> 2 acetyl-CoA [peroxisome]
   Genes: ACAT2

96. Cytochrome P450 Lanosterol 14-Alpha-Demethylase (NADP) (No1)
   2 H+ [cytosol] + lanosterol [cytosol] + 3 NADPH [cytosol] + 3 O2 [cytosol] + 6.5359e-05 prot_P98187 [extracellular] -> 4,4-dimethyl-5alpha-cholesta-8,14,24-trien-3beta-ol [cytosol] + formate [cytosol] + 4 H2O [cytosol] + 3 NADP+ [cytosol]
   Genes: CYP4F8

97. Hydrolysis of 1-Gamma-Linolenoyl-Cholesterol, Cholesterol-Ester (18:3, Delta 6, 9, 12) (No1)
   H2O [lysosome] + 1-Gamma-Linolenoyl-Cholesterol, Cholesterol-Ester (18:3, Delta 6, 9, 12) [lysosome] + 6.7022e-07 prot_P38571 [extracellular] -> cholesterol [lysosome] + gamma-linolenate [lysosome] + H+ [lysosome]
   Genes: LIPA

98. Hydrolysis of 1-Linoleoyl-Cholesterol, Cholesterol-Ester (18:2, Delta 9, 12) (No1)
   H2O [lysosome] + 1-Linoleoyl-Cholesterol, Cholesterol-Ester (18:2, Delta 9, 12) [lysosome] + 6.7022e-07 prot_P38571 [extracellular] -> cholesterol [lysosome] + H+ [lysosome] + linoleate [lysosome]
   Genes: LIPA

99. Hydrolysis of 1-Vaccenoyl-Cholesterol, Cholesterol-Ester (18:1, Delta 11) (No1)
   H2O [lysosome] + 1-Vaccenoyl-Cholesterol, Cholesterol-Ester (18:1, Delta 11) [lysosome] + 6.7022e-07 prot_P38571 [extracellular] -> cholesterol [lysosome] + cis-vaccenic acid [lysosome] + H+ [lysosome]
   Genes: LIPA

100. Hydrolysis of 1-Timnodnoyl-Cholesterol, Cholesterol-Ester (20:5, Delta 5, 8, 11, 14, 17) (No1)
   H2O [lysosome] + 1-Timnodnoyl-Cholesterol, Cholesterol-Ester (20:5, Delta 5,8,11,14,17) [lysosome] + 6.7022e-07 prot_P38571 [extracellular] -> cholesterol [lysosome] + EPA [lysosome] + H+ [lysosome]
   Genes: LIPA

101. Hydrolysis of Cholesteryl Arachidonate, Cholesterol-Ester (20:4, Delta 5, 8, 11, 14) (No1)
   H2O [lysosome] + Cholesteryl Arachidonate, Cholesterol-Ester (20:4, Delta 5,8,11,14) [lysosome] + 6.7022e-07 prot_P38571 [extracellular] -> arachidonate [lysosome] + cholesterol [lysosome] + H+ [lysosome]
   Genes: LIPA

102. Hydrolysis of Cholesteryl Docosahexanoate, Cholesterol-Ester (22:6, Delta 4, 7, 10, 13, 16, 19) (No1)
   H2O [lysosome] + Cholesteryl Docosahexanoate, Cholesterol-Ester (22:6, Delta 4,7,10,13,16,19) [lysosome] + 6.7022e-07 prot_P38571 [extracellular] -> cholesterol [lysosome] + DHA [lysosome] + H+ [lysosome]
   Genes: LIPA

103. 24-Dehydrocholesterol Reductase [Precursor]
   FADH2 + zymosterol -> FAD + cholestenol  (endoplasmic reticulum)
   Genes: DHCR24 Closed in the default model.

104. 3-Beta-Hydroxysteroid-Delta (8), Delta (7)-Isomerase (No1)
   cholestenol [endoplasmic reticulum] + 0.00065669 prot_Q15125 [extracellular] -> lathosterol [endoplasmic reticulum]
   Genes: EBP

105. Lathosterol Oxidase (arm)
   H+ + NADPH + O2 + lathosterol -> pmet_LSTO2r  (endoplasmic reticulum)
   Genes: SC5D or CYP7A1

106. Lathosterol Oxidase (No1)
   0.00079365 prot_O75845 [extracellular] + pmet_LSTO2r [endoplasmic reticulum] -> 2 H2O [endoplasmic reticulum] + NADP+ [endoplasmic reticulum] + provitamin D3 [endoplasmic reticulum]
   Genes: SC5D

107. 7-Dehydrocholesterol Reductase (No1)
   H+ [endoplasmic reticulum] + NADPH [endoplasmic reticulum] + provitamin D3 [endoplasmic reticulum] + 0.50547 prot_Q9UBM7 [extracellular] -> cholesterol [endoplasmic reticulum] + NADP+ [endoplasmic reticulum]
   Genes: DHCR7

108. Sterol O-Acyltransferase (Acyl-Coenzyme A: Cholesterol Acyltransferase) 1, EC 2.4.99.9
   cholesterol + R Group 1 Coenzyme A -> CoA + Cholesterol Ester  (endoplasmic reticulum)
   Genes: SOAT1 Closed in the default model.

109. Sterol O-Acyltransferase (Acyl-Coenzyme A: Cholesterol Acyltransferase) 1
   cholesterol + R Group 2 Coenzyme A -> CoA + Cholesterol Ester  (endoplasmic reticulum)
   Genes: SOAT1 Closed in the default model.

110. Lathosterol Oxidase (No2)
   0.0023148 prot_P22680 [extracellular] + pmet_LSTO2r [endoplasmic reticulum] -> 2 H2O [endoplasmic reticulum] + NADP+ [endoplasmic reticulum] + provitamin D3 [endoplasmic reticulum]
   Genes: CYP7A1

111. Lanosterol D24-Reductase (No1)
   NADP+ [endoplasmic reticulum] + lathosterol [endoplasmic reticulum] + 2.9301e-06 prot_Q15392 [extracellular] -> H+ [endoplasmic reticulum] + NADPH [endoplasmic reticulum] + 5alpha-cholesta-7,24-dien-3beta-ol [endoplasmic reticulum]
   Genes: DHCR24

112. 24-Dehydrocholesterol Reductase [Precursor], EC 2.3.1.42
   FADH2 + 5alpha-cholesta-7,24-dien-3beta-ol -> FAD + lathosterol  (endoplasmic reticulum)
   Genes: DHCR24 or CYP7A1 Closed in the default model.

113. 5Alpha-Cholest-7-En-3Beta-Ol Delta7-Delta8-Isomerase (No1)
   lathosterol [endoplasmic reticulum] + 0.00065669 prot_Q15125 [extracellular] -> cholestenol [endoplasmic reticulum]
   Genes: EBP

114. Delta24-Sterol Reductase (reversible) (No1)
   NADP+ [endoplasmic reticulum] + cholestenol [endoplasmic reticulum] + 2.9301e-06 prot_Q15392 [extracellular] -> H+ [endoplasmic reticulum] + NADPH [endoplasmic reticulum] + zymosterol [endoplasmic reticulum]
   Genes: DHCR24

115. 3-Beta-Hydroxysteroid-Delta (8), Delta (7)-Isomerase (No1)
   zymosterol [endoplasmic reticulum] + 0.00065669 prot_Q15125 [extracellular] -> 5alpha-cholesta-7,24-dien-3beta-ol [endoplasmic reticulum]
   Genes: EBP

116. Lathosterol Oxidase (No1)
   H+ [endoplasmic reticulum] + NADPH [endoplasmic reticulum] + O2 [endoplasmic reticulum] + 5alpha-cholesta-7,24-dien-3beta-ol [endoplasmic reticulum] + 0.00079365 prot_O75845 [extracellular] -> 2 H2O [endoplasmic reticulum] + NADP+ [endoplasmic reticulum] + 7-dehydrodesmosterol [endoplasmic reticulum]
   Genes: SC5D

117. 7-Dehydrocholesterol Reductase (No1)
   H+ [endoplasmic reticulum] + NADPH [endoplasmic reticulum] + 7-dehydrodesmosterol [endoplasmic reticulum] + 0.50547 prot_Q9UBM7 [extracellular] -> NADP+ [endoplasmic reticulum] + desmosterol [endoplasmic reticulum]
   Genes: DHCR7

118. 24-Dehydrocholesterol Reductase [Precursor] (No1)
   FADH2 [endoplasmic reticulum] + desmosterol [endoplasmic reticulum] + 2.9301e-06 prot_Q15392 [extracellular] -> cholesterol [endoplasmic reticulum] + FAD [endoplasmic reticulum]
   Genes: DHCR24

119. Desmosterol Reductase (No1)
   H+ [endoplasmic reticulum] + NADPH [endoplasmic reticulum] + desmosterol [endoplasmic reticulum] + 0.0016244 prot_Q15392 [extracellular] -> cholesterol [endoplasmic reticulum] + NADP+ [endoplasmic reticulum]
   Genes: DHCR24

120. Lanosterol D24-Reductase (reversible) (No1)
   H+ [endoplasmic reticulum] + NADPH [endoplasmic reticulum] + 5alpha-cholesta-7,24-dien-3beta-ol [endoplasmic reticulum] + 0.0016244 prot_Q15392 [extracellular] -> NADP+ [endoplasmic reticulum] + lathosterol [endoplasmic reticulum]
   Genes: DHCR24

121. Delta24-Sterol Reductase (No1)
   H+ [endoplasmic reticulum] + NADPH [endoplasmic reticulum] + zymosterol [endoplasmic reticulum] + 0.0016244 prot_Q15392 [extracellular] -> NADP+ [endoplasmic reticulum] + cholestenol [endoplasmic reticulum]
   Genes: DHCR24

122. 5Alpha-Cholest-7-En-3Beta-Ol Delta7-Delta8-Isomerase (reversible) (No1)
   cholestenol [endoplasmic reticulum] + 0.00065669 prot_Q15125 [extracellular] -> lathosterol [endoplasmic reticulum]
   Genes: EBP

123. Cholesterol Monooxygenase, EC 1.14.15.6
   cholesterol + H+ + NADPH + O2 -> H2O + NADP+ + 20-hydroxycholesterol  (mitochondria)

124. Cholesterol Monooxygenase (reversible), EC 1.14.15.6
   H2O + NADP+ + 20-hydroxycholesterol -> cholesterol + H+ + NADPH + O2  (mitochondria)

125. RE3129N, EC 1.1.1.35
   H+ + NADPH + desmosterol -> NADP+ + cholesterol  (nucleus)

126. RE3129N (reversible), EC 1.1.1.35
   NADP+ + cholesterol -> H+ + NADPH + desmosterol  (nucleus)

127. 7-Dehydrocholesterol Reductase (reversible) (No1)
   NADP+ [nucleus] + desmosterol [nucleus] + 0.50547 prot_Q9UBM7 [extracellular] -> H+ [nucleus] + NADPH [nucleus] + 7-dehydrodesmosterol [nucleus]
   Genes: DHCR7

128. 7-Dehydrocholesterol Reductase (No1)
   H+ [nucleus] + NADPH [nucleus] + 7-dehydrodesmosterol [nucleus] + 0.50547 prot_Q9UBM7 [extracellular] -> NADP+ [nucleus] + desmosterol [nucleus]
   Genes: DHCR7

129. C-14 Sterol Reductase (No1)
   H+ [endoplasmic reticulum] + NADPH [endoplasmic reticulum] + 4,4-dimethyl-5alpha-cholesta-8,14,24-trien-3beta-ol [endoplasmic reticulum] + 0.00429 prot_O76062 [extracellular] -> NADP+ [endoplasmic reticulum] + 14-demethyllanosterol [endoplasmic reticulum]
   Genes: TM7SF2

130. C-4 Sterol Methyl Oxidase (4, 4-Dimethylzymosterol) (No1)
   3 H+ [endoplasmic reticulum] + 3 NADPH [endoplasmic reticulum] + 3 O2 [endoplasmic reticulum] + 14-demethyllanosterol [endoplasmic reticulum] + 3.5311e-05 prot_Q15800 [extracellular] -> 4 H2O [endoplasmic reticulum] + 3 NADP+ [endoplasmic reticulum] + 4alpha-carboxy-4beta-methyl-5alpha-cholesta-8,24-dien-3beta-ol [endoplasmic reticulum]
   Genes: MSMO1

131. C-3 Sterol Dehydrogenase (4-Methylzymosterol) (No1)
   NADP+ [endoplasmic reticulum] + 4alpha-carboxy-4beta-methyl-5alpha-cholesta-8,24-dien-3beta-ol [endoplasmic reticulum] + 1.1067e-06 prot_Q15738 [extracellular] -> CO2 [endoplasmic reticulum] + H+ [endoplasmic reticulum] + NADPH [endoplasmic reticulum] + 3-keto-4-methylzymosterol [endoplasmic reticulum]
   Genes: NSDHL

132. C-4 Methyl Sterol Oxidase (No1)
   NADP+ [endoplasmic reticulum] + O2 [endoplasmic reticulum] + 3-keto-4-methylzymosterol [endoplasmic reticulum] + 1.1067e-06 prot_Q15738 [extracellular] -> CO2 [endoplasmic reticulum] + H+ [endoplasmic reticulum] + NADPH [endoplasmic reticulum] + Zymosterol Intermediate 2 [endoplasmic reticulum]
   Genes: NSDHL

133. C-3 Sterol Keto Reductase (Zymosterol) (No1)
   H+ [endoplasmic reticulum] + NADPH [endoplasmic reticulum] + Zymosterol Intermediate 2 [endoplasmic reticulum] + 1.4172e-06 prot_P51659 [extracellular] -> NADP+ [endoplasmic reticulum] + zymosterol [endoplasmic reticulum]
   Genes: HSD17B4

134. C-4 Methyl Sterol Oxidase (arm)
   NAD+ + O2 + 3-keto-4-methylzymosterol -> pmet_C4STMO2r  (endoplasmic reticulum)
   Genes: MSMO1 or NSDHL

135. C-4 Methyl Sterol Oxidase (No1)
   1.7147e-05 prot_Q15800 [extracellular] + pmet_C4STMO2r [endoplasmic reticulum] -> CO2 [endoplasmic reticulum] + H+ [endoplasmic reticulum] + NADH [endoplasmic reticulum] + Zymosterol Intermediate 2 [endoplasmic reticulum]
   Genes: MSMO1

136. C-4 Methyl Sterol Oxidase (No2)
   1.5288e-07 prot_Q15738 [extracellular] + pmet_C4STMO2r [endoplasmic reticulum] -> CO2 [endoplasmic reticulum] + H+ [endoplasmic reticulum] + NADH [endoplasmic reticulum] + Zymosterol Intermediate 2 [endoplasmic reticulum]
   Genes: NSDHL

137. C-3 Sterol Dehydrogenase (4-Methylzymosterol) (No1)
   NAD+ [endoplasmic reticulum] + 4alpha-carboxy-4beta-methyl-5alpha-cholesta-8,24-dien-3beta-ol [endoplasmic reticulum] + 1.5288e-07 prot_Q15738 [extracellular] -> CO2 [endoplasmic reticulum] + H+ [endoplasmic reticulum] + NADH [endoplasmic reticulum] + 3-keto-4-methylzymosterol [endoplasmic reticulum]
   Genes: NSDHL

138. 4, 4-Dimethyl-5A-Cholesta-8, 24-Dien-3B-Ol:NADP+ D14-Oxidoreductase (No1)
   NADP+ [endoplasmic reticulum] + 14-demethyllanosterol [endoplasmic reticulum] + 0.00429 prot_O76062 [extracellular] -> H+ [endoplasmic reticulum] + NADPH [endoplasmic reticulum] + 4,4-dimethyl-5alpha-cholesta-8,14,24-trien-3beta-ol [endoplasmic reticulum]
   Genes: TM7SF2

139. 4, 4-Dimethyl-5A-Cholesta-8, 24-Dien-3B-Ol:NADP+ D14-Oxidoreductase (reversible) (No1)
   H+ [endoplasmic reticulum] + NADPH [endoplasmic reticulum] + 4,4-dimethyl-5alpha-cholesta-8,14,24-trien-3beta-ol [endoplasmic reticulum] + 0.00429 prot_O76062 [extracellular] -> NADP+ [endoplasmic reticulum] + 14-demethyllanosterol [endoplasmic reticulum]
   Genes: TM7SF2

140. Lanosterol Synthase (No1)
   squalene 2,3-oxide [endoplasmic reticulum] + 6.8144e-05 prot_P48449 [extracellular] -> lanosterol [endoplasmic reticulum]
   Genes: LSS

141. Lanosterol, NADPH:Oxygen Oxidoreductase (14-Methyl Cleaving) (No1)
   2 H+ [endoplasmic reticulum] + 3 NADPH [endoplasmic reticulum] + 3 O2 [endoplasmic reticulum] + lanosterol [endoplasmic reticulum] + 0.044092 prot_Q16850 [extracellular] -> formate [endoplasmic reticulum] + 4 H2O [endoplasmic reticulum] + 3 NADP+ [endoplasmic reticulum] + 4,4-dimethyl-5alpha-cholesta-8,14,24-trien-3beta-ol [endoplasmic reticulum]
   Genes: CYP51A1

142. Squalene Epoxidase, Endoplasmic Reticular (NADP) (No1)
   H+ [endoplasmic reticulum] + NADPH [endoplasmic reticulum] + O2 [endoplasmic reticulum] + squalene [endoplasmic reticulum] + 0.015179 prot_Q14534 [extracellular] -> H2O [endoplasmic reticulum] + NADP+ [endoplasmic reticulum] + squalene 2,3-oxide [endoplasmic reticulum]
   Genes: SQLE

143. Squalene Synthase (No1)
   H+ [endoplasmic reticulum] + NADPH [endoplasmic reticulum] + 2 farnesyl-PP [endoplasmic reticulum] + 0.00058113 prot_P37268 [extracellular] -> NADP+ [endoplasmic reticulum] + 2 PPi [endoplasmic reticulum] + squalene [endoplasmic reticulum]
   Genes: FDFT1

144. Presqualene Diphosphate:Farnesyl-Diphosphate Farnesyltransferase (reversible) (No1)
   NADP+ [endoplasmic reticulum] + PPi [endoplasmic reticulum] + squalene [endoplasmic reticulum] + 8.4175e-05 prot_P37268 [extracellular] -> H+ [endoplasmic reticulum] + NADPH [endoplasmic reticulum] + presqualene-PP [endoplasmic reticulum]
   Genes: FDFT1

145. Presqualene Diphosphate:Farnesyl-Diphosphate Farnesyltransferase (No1)
   H+ [endoplasmic reticulum] + NADPH [endoplasmic reticulum] + presqualene-PP [endoplasmic reticulum] + 0.00058113 prot_P37268 [extracellular] -> NADP+ [endoplasmic reticulum] + PPi [endoplasmic reticulum] + squalene [endoplasmic reticulum]
   Genes: FDFT1

146. Farnesyl-Diphosphate:Farnesyl-Diphosphate Farnesyltransferase (reversible) (No1)
   PPi [endoplasmic reticulum] + presqualene-PP [endoplasmic reticulum] + 8.4175e-05 prot_P37268 [extracellular] -> 2 farnesyl-PP [endoplasmic reticulum]
   Genes: FDFT1

147. Farnesyl-Diphosphate:Farnesyl-Diphosphate Farnesyltransferase (No1)
   2 farnesyl-PP [endoplasmic reticulum] + 8.4175e-05 prot_P37268 [extracellular] -> PPi [endoplasmic reticulum] + presqualene-PP [endoplasmic reticulum]
   Genes: FDFT1

148. Delta14-Sterol Reductase (No1)
   H+ [endoplasmic reticulum] + NADPH [endoplasmic reticulum] + 4,4-Dimethylcholesta-8(9),14-Dien-3Beta-Ol [endoplasmic reticulum] + 0.00429 prot_O76062 [extracellular] -> NADP+ [endoplasmic reticulum] + 4,4-dimethyl-5alpha-cholesta-8-en-3-beta-ol [endoplasmic reticulum]
   Genes: TM7SF2

149. Delta14-Sterol Reductase (reversible) (No1)
   NADP+ [endoplasmic reticulum] + 4,4-dimethyl-5alpha-cholesta-8-en-3-beta-ol [endoplasmic reticulum] + 0.00429 prot_O76062 [extracellular] -> H+ [endoplasmic reticulum] + NADPH [endoplasmic reticulum] + 4,4-Dimethylcholesta-8(9),14-Dien-3Beta-Ol [endoplasmic reticulum]
   Genes: TM7SF2